Pathway: Mismatch repair - Azospirillum sp. TSA2s
KEGG pathway azp03430
Organism: Azospirillum sp. TSA2s (Prokaryotes > Bacteria > Alphaproteobacteria > Azospirillum)
Derived from the reference map by orthology, which does not show that the pathway is active here.
Only part of this genome's gene assignments is listed here.
Class: Genetic Information Processing > Replication and repair

[Genes]
  dnaE (E6C67_00915): DNA polymerase III subunit alpha [K02337; EC 2.7.7.7]
  E6C67_22570: DNA polymerase III subunit delta' [K02341; EC 2.7.7.7]
  E6C67_27065: DNA polymerase III [K02342; EC 2.7.7.7]
  mutS (E6C67_32830): DNA mismatch repair protein MutS [K03555]
  mutL (E6C67_23280): DNA mismatch repair protein MutL [K03572]
  recJ (E6C67_31920): single-stranded-DNA-specific exonuclease [K07462; EC 3.1.-.-]
